A KEGG organism pathway
Organism: Yersinia pestis D106004 (Prokaryotes > Bacteria > Enterobacteria > Yersinia)
Projected from a reference pathway through KEGG orthologs, so not all of it need apply to this organism.

Reactions
- Chorismate <=> Isochorismate (R01717, EC 5.4.4.2). Catalysed by menaquinone-specific isochorismate synthase: menF (YPD4_2481).
- 2,3-Dihydroxybenzoate => Enterochelin. 6 ATP + 3 2,3-Dihydroxybenzoate + 3 L-Serine <=> Enterochelin + 6 AMP + 6 Diphosphate (R07644, EC 6.3.2.14). Catalysed by enterobactin synthetase component D / holo-[acyl-carrier protein] synthase: YPD4_1408.
- Isochorismate => Salicylate. Isochorismate <=> Salicylate + Pyruvate (R06602, EC 4.2.99.21). Catalysed by salicylate synthetase: ybtS (YPD4_1683).

Other genes on the map
- YPD4_0678: putative siderophore biosysnthesis protein [K12240; EC 6.2.1.69]
- YPD4_0676: hypothetical protein [K12241]
- ybtE (YPD4_1674): yersiniabactin siderophore biosynthetic protein [K04783; EC 6.3.2.-]
- irp2 (YPD4_1678): yersiniabactin biosynthetic protein [K04784]
- ybtU (YPD4_1676): yersiniabactin biosynthetic protein YbtU [K04785]
- irp1 (YPD4_1677): yersiniabactin biosynthetic protein [K04786]

This pathway is Biosynthesis of siderophore group nonribosomal peptides - Yersinia pestis D106004.
KEGG pathway ypd01053
Class: Metabolism > Metabolism of terpenoids and polyketides
